KBase model GCF_000016525.1: D-Glutamine and D-glutamate metabolism
Organism: Methanobrevibacter smithii ATCC 35061
3 reactions and 1 gene.
The model file names no subsystems; reactions are grouped by the subsystem or pathway that their identifiers have in BiGG, VMH, KEGG or MetaCyc, so a group may be only a fragment of its pathway.

1. UDP-N-acetylmuramate:L-alanine ligase (ADP-forming) (rxn02286_c0), EC 6.3.2.8
   ATP + L-Alanine + UDP-MurNAc => ADP + Phosphate + H+ + UDP-N-acetylmuramoyl-L-alanine  (cytosol)
   Genes: MSM_RS06015

2. UDP-N-acetylmuramoyl-L-alanine:D-glutamate ligase(ADP-forming) (rxn02008_c0), EC 6.3.2.9
   ATP + D-Glutamate + UDP-N-acetylmuramoyl-L-alanine => ADP + Phosphate + H+ + UDP-N-acetylmuramoyl-L-alanyl-D-glutamate  (cytosol)

3. glutamate racemase (rxn00193_c0), EC 5.1.1.3
   L-Glutamate => D-Glutamate  (cytosol)